long chain fatty acid ester synthesis (engineered) in an organism or community that the file does not name
Subsystem of MAG9 (Sahak212/metabolic_models), a genome-scale metabolic model of an organism or community that the file does not name. It holds 34 reactions and 2 genes.

1. pyruvate:thiamin diphosphate acetaldehydetransferase (decarboxylating) (rxn00011_c0), EC 2.2.1.6, 4.1.3.18
   H+ + Pyruvate + TPP -> CO2 + 2-Hydroxyethyl-ThPP  (cytosol)
   Genes: contig_422_pilon_pilon_129124_130785

2. Butanoate:CoA ligase (AMP-forming) (rxn00873_c0), EC 6.2.1.2, 6.2.1.3
   ATP + CoA + Butyrate -> PPi + H+ + AMP + Butyryl-CoA  (cytosol)
   Genes: contig_201_pilon_pilon_773560_771998

3. Palmitate:CoA ligase (AMP-forming) (rxn00947_c0), EC 6.2.1.2, 6.2.1.3
   ATP + CoA + Palmitate -> PPi + H+ + AMP + Palmitoyl-CoA  (cytosol)
   Genes: contig_201_pilon_pilon_773560_771998

4. FACOAL140(ISO) (rxn05247_c0), EC 6.2.1.2, 6.2.1.3
   ATP + CoA + fa1 -> PPi + AMP + fa1coa  (cytosol)
   Genes: contig_201_pilon_pilon_773560_771998

5. FACOAL150(anteiso) (rxn05248_c0), EC 6.2.1.2, 6.2.1.3
   ATP + CoA + fa4 -> PPi + AMP + fa4coa  (cytosol)
   Genes: contig_201_pilon_pilon_773560_771998

6. FACOAL150(ISO) (rxn05249_c0), EC 6.2.1.2, 6.2.1.3
   ATP + CoA + fa3 -> PPi + AMP + fa3coa  (cytosol)
   Genes: contig_201_pilon_pilon_773560_771998

7. FACOAL160(ISO) (rxn05250_c0), EC 6.2.1.2, 6.2.1.3
   ATP + CoA + fa6 -> PPi + AMP + fa6coa  (cytosol)
   Genes: contig_201_pilon_pilon_773560_771998

8. FACOAL170(anteiso) (rxn05251_c0), EC 6.2.1.2, 6.2.1.3
   ATP + CoA + fa12 -> PPi + AMP + fa12coa  (cytosol)
   Genes: contig_201_pilon_pilon_773560_771998

9. FACOAL170(ISO) (rxn05252_c0), EC 6.2.1.2, 6.2.1.3
   ATP + CoA + fa11 -> PPi + AMP + fa11coa  (cytosol)
   Genes: contig_201_pilon_pilon_773560_771998

10. acyl-coenzyme A ligase (rxn05736_c0), EC 6.2.1.2, 6.2.1.3
   ATP + CoA + Myristic acid -> PPi + H+ + AMP + Myristoyl-CoA  (cytosol)
   Genes: contig_201_pilon_pilon_773560_771998

11. fatty-acid-CoA ligase (decanoate transport via vectoral Co-A coupling) (rxn08448_c0), EC 6.2.1.2, 6.2.1.3
   ATP [cytosol] + CoA [cytosol] + H+ [extracellular space] + Decanoate [extracellular space] -> PPi [cytosol] + 2 H+ [cytosol] + AMP [cytosol] + Decanoyl-CoA [cytosol]
   Genes: contig_201_pilon_pilon_773560_771998

12. fatty-acid-CoA ligase (dodecanoate transport via vectoral Co-A coupling) (rxn08449_c0), EC 6.2.1.2, 6.2.1.3
   ATP [cytosol] + CoA [cytosol] + H+ [extracellular space] + ddca [extracellular space] -> PPi [cytosol] + 2 H+ [cytosol] + AMP [cytosol] + Lauroyl-CoA [cytosol]
   Genes: contig_201_pilon_pilon_773560_771998

13. fatty-acid-CoA ligase (tetradecanoate transport via vectoral Co-A coupling) (rxn08450_c0), EC 6.2.1.2, 6.2.1.3
   ATP [cytosol] + CoA [cytosol] + H+ [extracellular space] + Myristic acid [extracellular space] -> PPi [cytosol] + 2 H+ [cytosol] + AMP [cytosol] + Myristoyl-CoA [cytosol]
   Genes: contig_201_pilon_pilon_773560_771998

14. fatty-acid-CoA ligase (tetradecenoate transport via vectoral Co-A coupling) (rxn08451_c0), EC 6.2.1.2, 6.2.1.3
   ATP [cytosol] + CoA [cytosol] + H+ [extracellular space] + tetradecenoate [extracellular space] -> PPi [cytosol] + H+ [cytosol] + AMP [cytosol] + Tetradecenoyl-CoA [cytosol]
   Genes: contig_201_pilon_pilon_773560_771998

15. fatty-acid-CoA ligase (hexadecanoate transport via vectoral Co-A coupling) (rxn08452_c0), EC 6.2.1.2, 6.2.1.3
   ATP [cytosol] + CoA [cytosol] + H+ [extracellular space] + Palmitate [extracellular space] -> PPi [cytosol] + 2 H+ [cytosol] + AMP [cytosol] + Palmitoyl-CoA [cytosol]
   Genes: contig_201_pilon_pilon_773560_771998

16. fatty-acid-CoA ligase (hexadecenoate transport via vectoral Co-A coupling) (rxn08453_c0), EC 6.2.1.2, 6.2.1.3
   ATP [cytosol] + CoA [cytosol] + H+ [extracellular space] + hexadecenoate [extracellular space] -> PPi [cytosol] + H+ [cytosol] + AMP [cytosol] + Hexadecenoyl-CoA [cytosol]
   Genes: contig_201_pilon_pilon_773560_771998

17. fatty-acid-CoA ligase (octadecanoate transport via vectoral Co-A coupling) (rxn08454_c0), EC 6.2.1.2, 6.2.1.3
   ATP [cytosol] + CoA [cytosol] + H+ [extracellular space] + ocdca [extracellular space] -> PPi [cytosol] + 2 H+ [cytosol] + AMP [cytosol] + strcoa [cytosol]
   Genes: contig_201_pilon_pilon_773560_771998

18. fatty-acid-CoA ligase (octadecenoate transport via vectoral Co-A coupling) (rxn08455_c0), EC 6.2.1.2, 6.2.1.3
   ATP [cytosol] + CoA [cytosol] + H+ [extracellular space] + octadecenoate [extracellular space] -> PPi [cytosol] + H+ [cytosol] + AMP [cytosol] + Octadecenoyl-CoA [cytosol]
   Genes: contig_201_pilon_pilon_773560_771998

19. fatty-acid-CoA ligase (hexanoate transport via vectoral Co-A coupling) (rxn08456_c0), EC 6.2.1.2, 6.2.1.3
   ATP [cytosol] + CoA [cytosol] + H+ [extracellular space] + Hexanoate [extracellular space] -> PPi [cytosol] + 2 H+ [cytosol] + AMP [cytosol] + Hexanoyl-CoA [cytosol]
   Genes: contig_201_pilon_pilon_773560_771998

20. fatty-acid-CoA ligase (octanoate transport via vectoral Co-A coupling) (rxn08457_c0), EC 6.2.1.2, 6.2.1.3
   ATP [cytosol] + CoA [cytosol] + H+ [extracellular space] + octanoate [extracellular space] -> PPi [cytosol] + 2 H+ [cytosol] + AMP [cytosol] + Octanoyl-CoA [cytosol]
   Genes: contig_201_pilon_pilon_773560_771998

21. octanoyl-CoA ligase (rxn09444_c0), EC 6.2.1.2, 6.2.1.3
   ATP + CoA + octanoate -> PPi + H+ + AMP + Octanoyl-CoA  (cytosol)
   Genes: contig_201_pilon_pilon_773560_771998

22. fatty-acid--CoA ligase (octadecynoate) (rxn09447_c0), EC 6.2.1.2, 6.2.1.3
   ATP + CoA + octadecynoate -> PPi + AMP + Octadecynoyl-CoA  (cytosol)
   Genes: contig_201_pilon_pilon_773560_771998

23. acyl-coenzyme A ligase (rxn09449_c0), EC 6.2.1.2, 6.2.1.3
   ATP + CoA + ocdca -> PPi + H+ + AMP + strcoa  (cytosol)
   Genes: contig_201_pilon_pilon_773560_771998

24. acyl-coenzyme A ligase (rxn09452_c0), EC 6.2.1.2, 6.2.1.3
   ATP + CoA + ddca -> PPi + H+ + AMP + Lauroyl-CoA  (cytosol)
   Genes: contig_201_pilon_pilon_773560_771998

25. fatty-acid--CoA ligase (decanoate), peroxisomal (rxn09453_c0), EC 6.2.1.2, 6.2.1.3
   ATP + CoA + Decanoate -> PPi + H+ + AMP + Decanoyl-CoA  (cytosol)
   Genes: contig_201_pilon_pilon_773560_771998

26. fatty-acid--CoA ligase (Iso-C16:1) (rxn10019_c0), EC 6.2.1.2, 6.2.1.3
   ATP + CoA + Fatty acid (Iso-C16:1) <-> PPi + H+ + AMP + Iso-C16:1 CoA  (cytosol)
   Genes: contig_201_pilon_pilon_773560_771998

27. fatty-acid--CoA ligase (anteiso-C17:1) (rxn10020_c0), EC 6.2.1.2, 6.2.1.3
   ATP + CoA + Fatty acid (Anteiso-C17:1) <-> PPi + H+ + AMP + Anteiso-C17:1 CoA  (cytosol)
   Genes: contig_201_pilon_pilon_773560_771998

28. fatty-acid--CoA ligase (Iso-C17:1) (rxn10021_c0), EC 6.2.1.2, 6.2.1.3
   ATP + CoA + Fatty acid (Iso-C17:1) <-> PPi + H+ + AMP + Iso-C17:1 CoA  (cytosol)
   Genes: contig_201_pilon_pilon_773560_771998

29. fatty-acid--CoA ligase (Iso-C14:0) (rxn10404_c0), EC 6.2.1.2, 6.2.1.3
   ATP + CoA + fa1 -> PPi + AMP + Iso-C14:0 CoA  (cytosol)
   Genes: contig_201_pilon_pilon_773560_771998

30. fatty-acid--CoA ligase (anteiso-C15:0) (rxn10405_c0), EC 6.2.1.2, 6.2.1.3
   ATP + CoA + fa4 -> PPi + AMP + Anteiso-C15:0 CoA  (cytosol)
   Genes: contig_201_pilon_pilon_773560_771998

31. fatty-acid--CoA ligase (Iso-C15:0) (rxn10406_c0), EC 6.2.1.2, 6.2.1.3
   ATP + CoA + fa3 -> PPi + AMP + Iso-C15:0 CoA  (cytosol)
   Genes: contig_201_pilon_pilon_773560_771998

32. fatty-acid--CoA ligase (Iso-C16:0) (rxn10407_c0), EC 6.2.1.2, 6.2.1.3
   ATP + CoA + fa6 -> PPi + AMP + Iso-C16:0 CoA  (cytosol)
   Genes: contig_201_pilon_pilon_773560_771998

33. fatty-acid--CoA ligase (Iso-C17:0) (rxn10409_c0), EC 6.2.1.2, 6.2.1.3
   ATP + CoA + fa11 -> PPi + AMP + Iso-C17:0 CoA  (cytosol)
   Genes: contig_201_pilon_pilon_773560_771998

34. acyl coa transferase (c18:1(c9)) (rxn12282_c0), EC 6.2.1.2, 6.2.1.3
   ATP + CoA + Oleate -> PPi + H+ + AMP + cis-octadec-9-enoyl-coa  (cytosol)
   Genes: contig_201_pilon_pilon_773560_771998

Genes: contig_422_pilon_pilon_129124_130785, contig_201_pilon_pilon_773560_771998